scoGEM: Carbon fixation pathways in prokaryotes
Organism: Streptomyces coelicolor A3(2)
1 reaction and 1 gene.
The model file names no subsystems; reactions are grouped by the subsystem or pathway that their identifiers have in BiGG, VMH, KEGG or MetaCyc, so a group may be only a fragment of its pathway.

1. succinyl CoA:L-malate CoA transferase, EC 2.8.3.22
   L-Malate + Succinyl-CoA ⇌ (S)-malyl-CoA + Succinate  (cytoplasm)
   Genes: SCO2032